One subsystem of Published model iYL1228, a genome-scale metabolic model of Klebsiella pneumoniae subsp. pneumoniae MGH 78578: 2 reactions and 5 genes.
The model file names no subsystems; reactions are grouped by the subsystem or pathway that their identifiers have in BiGG, VMH, KEGG or MetaCyc, so a group may be only a fragment of its pathway.

1. 1,2-Dihydroxy-1,2-dihydrophenylacetyl-CoA Hydratase/Isomerase/Ketothiolase complex
   1,2-Dihydroxy-1,2-dihydrophenylacetyl-CoA + Coenzyme A + 2 H2O → (3S)-3-Hydroxyadipyl-CoA + Acetyl-CoA + H2 + H+  (cytoplasm)
   Genes: KPN_01478 and KPN_01468 and KPN_01475

2. 3-hydroxyadipyl-CoA dehydrogenase
   (3S)-3-Hydroxyadipyl-CoA → H2 + 3-Oxoadipyl-CoA  (cytoplasm)
   Genes: KPN_01476 and KPN_01474

Genes: KPN_01478, KPN_01468, KPN_01475, KPN_01476, KPN_01474

Subsystem: Phenylacetyl-CoA pathway